Cardiolipin Biosynthesis CL(i-15:0/16:0/16:0/i-22:0) (SMP0315852)

Organism: Mus musculus
Category: Metabolite Pathway / Metabolic

Description
Cardiolipin (CL) is an important component of the inner mitochondrial membrane where it constitutes about 20% of the total lipid composition. It is essential for the optimal function of numerous enzymes that are involved in mitochondrial energy metabolism (Wikipedia). Cardiolipin biosynthesis occurs mainly in the mitochondria, but there also exists an alternative synthesis route for CDP-diacylglycerol that takes place in the endoplasmic reticulum. This second route may supplement this pathway. All membrane-localized enzymes are coloured dark green in the image. First, dihydroxyacetone phosphate (or glycerone phosphate) from glycolysis is used by the cytosolic enzyme glycerol-3-phosphate dehydrogenase [NAD(+)] to synthesize sn-glycerol 3-phosphate. Second, the mitochondrial outer membrane enzyme glycerol-3-phosphate acyltransferase esterifies an acyl-group to the sn-1 position of sn-glycerol 3-phosphate to form 1-acyl-sn-glycerol 3-phosphate (lysophosphatidic acid or LPA). Third, the enzyme 1-acyl-sn-glycerol-3-phosphate acyltransferase converts LPA into phosphatidic acid (PA or 1,2-diacyl-sn-glycerol 3-phosphate) by esterifying an acyl-group to the sn-2 position of the glycerol backbone. PA is then transferred to the inner mitochondrial membrane to continue cardiolipin synthesis. Fourth, magnesium-dependent phosphatidate cytidylyltransferase catalyzes the conversion of PA into CDP-diacylglycerol. Fifth, CDP-diacylglycerol--glycerol-3-phosphate 3-phosphatidyltransferase synthesizes phosphatidylglycerophosphate (PGP). Sixth, phosphatidylglycerophosphatase and protein-tyrosine phosphatase dephosphorylates PGP to form phosphatidylglycerol (PG). Last, cardiolipin synthase catalyzes the synthesis of cardiolipin by transferring a phosphatidyl group from a second CDP-diacylglycerol to PG. It requires a divalent metal cation cofactor.

References
PMID 3027100, PMID 3755721, PMID 3015943, PMID 1721057, PMID 16682971, PMID 16141072